Cardiolipin Biosynthesis CL(i-13:0/a-17:0/i-14:0/i-14:0) (SMP0056062, PW056980)

Organism: Homo sapiens
Category: Disease

Summary:
Cardiolipin (CL) is an important component of the inner mitochondrial membrane where it constitutes about 20% of the total lipid composition. It is essential for the optimal function of numerous enzymes that are involved in mitochondrial energy metabolism. (Wikipedia) Cardiolipin biosynthesis occurs mainly in the mitochondria, but there also exists an alternative synthesis route for CDP-diacylglycerol that takes place in the endoplasmic reticulum. This second route may supplement this pathway. All membrane-localized enzymes are coloured dark green in the image. First, dihydroxyacetone phosphate (or glycerone phosphate) from glycolysis is used by the cytosolic enzyme glycerol-3-phosphate dehydrogenase [NAD(+)] to synthesize sn-glycerol 3-phosphate. Second, the mitochondrial outer membrane enzyme glycerol-3-phosphate acyltransferase esterifies an acyl-group to the sn-1 position of sn-glycerol 3-phosphate to form 1-acyl-sn-glycerol 3-phosphate (lysophosphatidic acid or LPA). Third, the enzyme 1-acyl-sn-glycerol-3-phosphate acyltransferase converts LPA into phosphatidic acid (PA or 1,2-diacyl-sn-glycerol 3-phosphate) by esterifying an acyl-group to the sn-2 position of the glycerol backbone. PA is then transferred to the inner mitochondrial membrane to continue cardiolipin synthesis. Fourth, magnesium-dependent phosphatidate cytidylyltransferase catalyzes the conversion of PA into CDP-diacylglycerol. Fifth, CDP-diacylglycerol--glycerol-3-phosphate 3-phosphatidyltransferase synthesizes phosphatidylglycerophosphate (PGP). Sixth, phosphatidylglycerophosphatase and protein-tyrosine phosphatase dephosphorylates PGP to form phosphatidylglycerol (PG). Last, cardiolipin synthase catalyzes the synthesis of cardiolipin by transferring a phosphatidyl group from a second CDP-diacylglycerol to PG. It requires a divalent metal cation cofactor. Newly synthesized cardiolipins undergo remodeling, a process carried out by the enzyme tafazzin. A mutated tafazzin gene disrupts this post-synthetic remodeling and causes Barth syndrome (BTHS), an X-linked human disease (PMID: 16973164). BTHS patients seem to lack acyl specificity and consequently, many potential cardiolipin species can exist (PMID: 16226238).

Proteins:
Phosphatidate cytidylyltransferase 2 (CDS2, O95674); Cardiolipin synthase (CRLS1, Q9UJA2); CDP-diacylglycerol--glycerol-3-phosphate 3-phosphatidyltransferase, mitochondrial (PGS1, Q32NB8); Glycerol-3-phosphate acyltransferase 1, mitochondrial (GPAM, Q9HCL2); Glycerol-3-phosphate dehydrogenase [NAD(+)], cytoplasmic (GPD1, P21695); Phosphatidylglycerophosphatase and protein-tyrosine phosphatase 1 (PTPMT1, Q8WUK0); 1-acyl-sn-glycerol-3-phosphate acyltransferase epsilon (AGPAT5, Q9NUQ2)

Metabolites:
Anteisoheptadecanoyl-CoA; CDP-DG(i-13:0/a-17:0); CDP-DG(i-14:0/i-14:0); CL(i-13:0/a-17:0/i-14:0/i-14:0); Coenzyme A; Cytidine monophosphate; Cytidine triphosphate; Dihydroxyacetone phosphate; Glycerol 3-phosphate; Hydrogen Ion; Isotridecanoyl-CoA; LPA(i-13:0/0:0); NAD; NADH; PA(i-13:0/a-17:0); PG(i-13:0/a-17:0); PGP(i-13:0/a-17:0); Phosphate; Pyrophosphate; Water

Reactions:
1. NADH + Dihydroxyacetone phosphate + Hydrogen Ion => NAD + Glycerol 3-phosphate; catalyst: Glycerol-3-phosphate dehydrogenase [NAD(+)], cytoplasmic (GPD1)
2. Isotridecanoyl-CoA + Glycerol 3-phosphate => Coenzyme A + LPA(i-13:0/0:0); catalyst: Glycerol-3-phosphate acyltransferase 1, mitochondrial (GPAM)
3. Anteisoheptadecanoyl-CoA + LPA(i-13:0/0:0) => Coenzyme A + PA(i-13:0/a-17:0); catalyst: 1-acyl-sn-glycerol-3-phosphate acyltransferase epsilon (AGPAT5)
4. Cytidine triphosphate + PA(i-13:0/a-17:0) => CDP-DG(i-13:0/a-17:0) + Pyrophosphate; catalyst: Phosphatidate cytidylyltransferase 2 (CDS2); EC 2.7.7.41
5. CDP-DG(i-13:0/a-17:0) + Glycerol 3-phosphate => Cytidine monophosphate + PGP(i-13:0/a-17:0); catalyst: CDP-diacylglycerol--glycerol-3-phosphate 3-phosphatidyltransferase, mitochondrial (PGS1); EC 2.7.8.5
6. Water + PGP(i-13:0/a-17:0) => PG(i-13:0/a-17:0) + Phosphate; catalyst: Phosphatidylglycerophosphatase and protein-tyrosine phosphatase 1 (PTPMT1)
7. CDP-DG(i-14:0/i-14:0) + PG(i-13:0/a-17:0) => Cytidine monophosphate + CL(i-13:0/a-17:0/i-14:0/i-14:0); catalyst: Cardiolipin synthase (CRLS1)

Linked pathways:
Glycolysis via Dihydroxyacetone phosphate

References:
PMID 16678169, PMID 21173190, PMID 22409430, PMID 18238778, PMID 16460752, PMID 24549054, PMID 7772607, PMID 14702039, PMID 17974005